Nucleotide interconversion in Escherichia coli O45 H2 str 03 EN 705
Subsystem of AGORA2 Escherichia coli O45 H2 str 03 EN 705, a genome-scale metabolic model of Escherichia coli O45 H2 str 03 EN 705, version 2.01. It holds 77 reactions and 48 genes.

reaction | equation | compartment | EC | gene rule | PMID
23PDE2: 2,3-Cyclic UMP 3-nucleotidohydrolase | 2,3-cyclic UMP(1-) + Water → 3-UMP(2-) + proton | cytosol | 3.1.4.16 | KEU_RS0119690 | -
23PDE4: 2,3-Cyclic CMP 3-nucleotidohydrolase | 2,3-Cyclic CMP + Water → 3-cmp + proton | cytosol | 3.1.4.16 | KEU_RS0119690 | -
23PDE7: 2,3-Cyclic AMP 3-nucleotidohydrolase | 2,3-Cyclic AMP + Water → 3-AMP(2-) + proton | cytosol | 3.1.4.16 | KEU_RS0119690 | -
23PDE9: 2,3-Cyclic GMP 3-nucleotidohydrolase | 2,3-Cyclic GMP + Water → 3-GMP + proton | cytosol | 3.1.4.16 | KEU_RS0119690 | -
ADK1: Adenylate Kinase | AMP + ATP ⇌ 2 ADP | cytosol | 2.7.4.3 | 1078033.4.2913_17.peg | -
ADK2: adenylate kinase (Inorganic triphosphate) | AMP + triphosphate(5-) ⇌ ADP + Diphosphate | cytosol | 2.7.4.3 | KEU_RS0114620 | -
ADK3: Adentylate Kinase (GTP) | AMP + GTP ⇌ ADP + GDP | cytosol | 2.7.4.10, 2.7.4.4 | 1078033.4.2913_17.peg | -
ADNCYC: Adenylate Cyclase | ATP → 3,5-cyclic AMP(1-) + Diphosphate | cytosol | 4.6.1.1 | (KEU_RS0117415 or KEU_RS0106130) or (KEU_RS0117415 or KEU_RS0106130) | -
ADPRDP: ADPribose Diphosphatase | ADPribose + Water → AMP + 2 proton + alpha-D-Ribose 5-phosphate | cytosol | 3.6.1.13 | KEU_RS0107490 | -
AMPN: AMP nucleosidase | AMP + Water → Adenine + alpha-D-Ribose 5-phosphate | cytosol | 3.2.2.4 | KEU_RS0115915 | -
ADD: adenine deaminase | Adenine + Water + proton → Hypoxanthine + Ammonium | cytosol | 3.5.4.2 | KEU_RS0105125 | -
HXAND: hypoxanthine dehydrogenase | Water + Hypoxanthine + Nicotinamide adenine dinucleotide → proton + Nicotinamide adenine dinucleotide - reduced + Xanthine | cytosol | 1.17.1.4 | KEU_RS0108000 or KEU_RS0104650 or KEU_RS0104645 or KEU_RS0104640 | -
PUNP7: Purine-Nucleoside Phosphorylase (Xanthosine) | hydrogenphosphate + xanthosine ⇌ alpha-D-Ribose 1-phosphate + Xanthine | cytosol | 2.4.2.-, 2.4.2.1 | KEU_RS0100070 or KEU_RS0121670 | -
PUNP1: Purine-Nucleoside Phosphorylase (Adenosine) | Adenosine + hydrogenphosphate ⇌ Adenine + alpha-D-Ribose 1-phosphate | cytosol | 2.4.2.1 | KEU_RS0100070 or KEU_RS0121670 | -
AP4AH: Ap4A hydrolase | P(1),P(4)-bis(5-adenosyl) tetraphosphate(4-) + Water → 2 ADP + 2 proton | cytosol | 3.6.1.41 | KEU_RS0100915 | -
BPNT: 3, 5-Bisphosphate Nucleotidase | Water + adenosine 3,5-bismonophosphate(4-) → AMP + hydrogenphosphate | cytosol | 3.1.3.7, 3.1.3.97 | KEU_RS0119695 | -
CYTDK1: ATPcytidine 5-Phosphotransferase | ATP + Cytidine → ADP + CMP + proton | cytosol | 2.7.1.213, 2.7.1.48 | KEU_RS0125500 | -
CYTDK2: cytidine kinase (GTP) | Cytidine + GTP → CMP + GDP + proton | cytosol | 2.7.1.213, 2.7.1.48 | KEU_RS0125500 | -
CYTK1: Cytidylate Kinase (CMP) | ATP + CMP ⇌ ADP + CDP | cytosol | 2.7.4.14, 2.7.4.25 | KEU_RS0101440 | -
ADK5: adenylate kinase (CTP) | AMP + CTP ⇌ ADP + CDP | cytosol | - | 1078033.4.2913_17.peg | -
NDPK3: Nucleoside-Diphosphate Kinase (ATP:CDP) | ATP + CDP ⇌ ADP + CTP | cytosol | 2.7.4.6 | KEU_RS0121120 | -
DCTPD2: dCTP deaminase | CTP + Water + proton → Ammonium + UTP | cytosol | 3.5.4.13 | KEU_RS0125505 | -
CTPS1: CTP Synthase (NH3) | ATP + Ammonium + UTP → ADP + CTP + 2 proton + hydrogenphosphate | cytosol | 6.3.4.2 | KEU_RS0113290 | -
RNTR3: ribonucleoside-triphosphate reductase (CTP) | CTP + Reduced thioredoxin → dCTP + Water + Oxidized thioredoxin | cytosol | 1.17.4.2 | KEU_RS0119805 | -
ADK8: adenylate kinase (dCTP) | AMP + dCTP ⇌ ADP + dCDP | cytosol | - | 1078033.4.2913_17.peg | -
CYTK2: Cytidylate Kinase (dCMP) | ATP + dCMP ⇌ ADP + dCDP | cytosol | 2.7.4.13, 2.7.4.14, 2.7.4.25 | KEU_RS0101440 | -
NDPK7: Nucleoside-Diphosphate Kinase (ATP:dCDP) | ATP + dCDP ⇌ ADP + dCTP | cytosol | 2.7.4.6 | KEU_RS0121120 | -
DCTPD: dCTP deaminase | dCTP + Water + proton → dUTP + Ammonium | cytosol | 3.5.4.13 | KEU_RS0125505 | -
ADK11: adenylate kinase (dUTP) | AMP + dUTP ⇌ ADP + dUDP | cytosol | - | 1078033.4.2913_17.peg | -
NDPK6: Nucleoside-Diphosphate Kinase (ATP:dUDP) | ATP + dUDP ⇌ ADP + dUTP | cytosol | 2.7.4.6 | KEU_RS0121120 | -
CYTDK4: UTPcytidine 5-phosphotransferase | Cytidine + UTP → CMP + proton + UDP | cytosol | 2.7.1.48 | KEU_RS0125500 | -
NDPK2: Nucleoside-Diphosphate Kinase (ATP:UDP) | ATP + UDP ⇌ ADP + UTP | cytosol | 2.7.4.6 | 1078033.4.4110_16.peg | -
RNTR4: ribonucleoside-triphosphate reductase (UTP) | Reduced thioredoxin + UTP → dUTP + Water + Oxidized thioredoxin | cytosol | 1.17.4.2 | KEU_RS0119805 | -
UTPATPT: Uridine triphosphate:AMP phosphotransferase | AMP + UTP ⇌ ADP + UDP | cytosol | 2.7.4.10 | 1078033.4.2913_17.peg | -
RNDR3: Ribonucleoside-Diphosphate Reductase (CDP) | CDP + Reduced thioredoxin → dCDP + Water + Oxidized thioredoxin | cytosol | 1.17.4.1 | KEU_RS0116805 or (KEU_RS0122240 and KEU_RS0122235 and KEU_RS0122230) or KEU_RS0116800 | -
DGK1: Deoxyguanylate Kinase (dGMP:ATP) | ATP + dGMP ⇌ ADP + dGDP | cytosol | 2.7.4.12, 2.7.4.13, 2.7.4.8 | KEU_RS0105225 or KEU_RS0122750 | -
ADK9: adenylate kinase (dGTP) | AMP + dGTP ⇌ ADP + dGDP | cytosol | - | 1078033.4.2913_17.peg | -
NDPK5: Nucleoside-Diphosphate Kinase (ATP:dGDP) | ATP + dGDP ⇌ ADP + dGTP | cytosol | 2.7.4.6 | KEU_RS0121120 | -
DURIK1: Deoxyuridine Kinase (ATP:Deoxyuridine) | ATP + Deoxyuridine → ADP + dUMP + proton | cytosol | 2.7.1.145, 2.7.1.21 | KEU_RS0115140 | -
TMDS: Thymidylate Synthase | dUMP + 5,10-Methylenetetrahydrofolate → 7,8-Dihydrofolate + dTMP | cytosol | 2.1.1.45 | 1078033.4.2588_20.peg | -
DTMPK: DTMP Kinase | ATP + dTMP → ADP + dTDP | cytosol | 2.7.4.12, 2.7.4.13, 2.7.4.9 | KEU_RS0112085 | -
ADK10: adenylate kinase (dTTP) | AMP + dTTP ⇌ ADP + dTDP | cytosol | - | 1078033.4.2913_17.peg | -
NDPK4: Nucleoside-Diphosphate Kinase (ATP:dTDP) | ATP + dTDP ⇌ ADP + dTTP | cytosol | 2.7.4.6 | KEU_RS0121120 | -
DURIPP: Deoxyuridine Phosphorylase | Deoxyuridine + hydrogenphosphate ⇌ 2-Deoxy-D-ribose 1-phosphate + uracil | cytosol | 2.4.2.1, 2.4.2.2, 2.4.2.3, 2.4.2.4 | KEU_RS0100070 | -
GTPDPDP: guanosine-5-triphosphate,3-diphosphate diphosphatase | Guanosine 3-diphosphate 5-triphosphate + Water → proton + hydrogenphosphate + Guanosine 3,5-bis(diphosphate) | cytosol | 3.6.1.40 | KEU_RS0105990 | -
PPGPPDP: guanosine-3,5-bis(diphosphate) 3-diphosphatase | Water + Guanosine 3,5-bis(diphosphate) → GDP + Diphosphate | cytosol | 3.1.7.2 | KEU_RS0105215 or KEU_RS0113270 | -
INSH: Inosine hydrolase | Water + Inosine → Hypoxanthine + D-ribose | cytosol | 3.2.2.8 | KEU_RS0116465 or KEU_RS0101015 | -
NDPK1: Nucleoside-Diphosphate Kinase (ATP:GDP) | ATP + GDP ⇌ ADP + GTP | cytosol | 2.7.4.6 | KEU_RS0121120 | -
NTD6: 5-Nucleotidase (dAMP) | dAMP(2-) + Water → 2-deoxyadenosine + hydrogenphosphate | cytosol | 3.1.3.5, 3.1.3.89 | KEU_RS0114650 | -
DADA: Deoxyadenosine Deaminase | 2-deoxyadenosine + Water + proton → Deoxyinosine + Ammonium | cytosol | 3.5.4.4 | KEU_RS0110690 | -
NTD7: 5-Nucleotidase (AMP) | AMP + Water → Adenosine + hydrogenphosphate | cytosol | 3.1.3.5 | KEU_RS0114650 | -
NTD8: 5-Nucleotidase (dGMP) | dGMP + Water → Deoxyguanosine + hydrogenphosphate | cytosol | 3.1.3.5, 3.1.3.89 | KEU_RS0114650 | -
RNDR1: Ribonucleoside-Diphosphate Reductase (ADP) | ADP + Reduced thioredoxin → dADP + Water + Oxidized thioredoxin | cytosol | 1.17.4.1 | KEU_RS0116805 or (KEU_RS0122235 and KEU_RS0122240 and KEU_RS0122230) or KEU_RS0116800 | -
ADK7: adenylate kinase (dATP) | AMP + dATP ⇌ ADP + dADP | cytosol | - | 1078033.4.2913_17.peg | -
GK2: guanylate kinase (GMPdATP) | dATP + GMP ⇌ dADP + GDP | cytosol | 2.7.4.8 | KEU_RS0105225 or KEU_RS0122750 | -
NDPK8: Nucleoside-Diphosphate Kinase (ATP:dADP) | ATP + dADP ⇌ ADP + dATP | cytosol | 2.7.4.6 | KEU_RS0121120 | -
r0345: ATP:AMP Phosphotransferase Ec:2.7.4.11 | ATP + dAMP(2-) ⇌ ADP + dADP | cytosol | 2.7.4.11 | KEU_RS0114620 | -
RNDR2: Ribonucleoside-Diphosphate Reductase (GDP) | GDP + Reduced thioredoxin → dGDP + Water + Oxidized thioredoxin | cytosol | 1.17.4.1 | KEU_RS0116805 or (KEU_RS0122235 and KEU_RS0122240 and KEU_RS0122230) or KEU_RS0116800 | -
RNDR4: Ribonucleoside-Diphosphate Reductase (UDP) | Reduced thioredoxin + UDP → dUDP + Water + Oxidized thioredoxin | cytosol | 1.17.4.1 | KEU_RS0116805 or (KEU_RS0122230 and KEU_RS0122235 and KEU_RS0122240) or KEU_RS0116800 | -
RNTR1: ribonucleoside-triphosphate reductase (ATP) | ATP + Reduced thioredoxin → dATP + Water + Oxidized thioredoxin | cytosol | 1.17.4.2 | KEU_RS0119805 | -
RNTR2: ribonucleoside-triphosphate reductase (GTP) | GTP + Reduced thioredoxin → dGTP + Water + Oxidized thioredoxin | cytosol | 1.17.4.2 | KEU_RS0119805 | -
SADT: Sulfate Adenylyltransferase | ATP + proton + sulfate → 5-adenylyl sulfate(2-) + Diphosphate | cytosol | 2.7.7.4 | 1078033.4.4246_10.peg or 1078033.4.4247_9.peg | -
ADSK: Adenylyl-Sulfate Kinase | 5-adenylyl sulfate(2-) + ATP → ADP + proton + Phosphoadenosine phosphosulfate | cytosol | 2.7.1.25 | 1078033.4.4248.peg | -
TMDK1: Thymidine Kinase (ATP:Thymidine) | ATP + Thymidine → ADP + dTMP + proton | cytosol | 2.7.1.145, 2.7.1.21 | KEU_RS0115140 | -
UMPK: UMP Kinase | ATP + UMP ⇌ ADP + UDP | cytosol | 2.7.4.14, 2.7.4.22, 2.7.4.4 | - | -
ADSS: Adenylosuccinate Synthase | L-aspartate + GTP + IMP → N6-(1,2-Dicarboxyethyl)-AMP + GDP + 2 proton + hydrogenphosphate | cytosol | 6.3.4.4 | 1078033.4.3805.peg | -
CYTDK3: ITPcytidine 5-phosphotransferase | Cytidine + ITP(3-) → CMP + proton + IDP(3-) | cytosol | 2.7.4.14 | KEU_RS0101440 | -
NDPK9: Nucleoside-Diphosphate Kinase (ATP:IDP) | ATP + IDP(3-) ⇌ ADP + ITP(3-) | cytosol | 2.7.4.6 | KEU_RS0121120 | -
GK1: Guanylate Kinase (GMP:ATP) | ATP + GMP ⇌ ADP + GDP | cytosol | 2.7.4.8 | KEU_RS0122750 or KEU_RS0105225 | -
GMPR: GMP Reductase | GMP + 2 proton + Nicotinamide adenine dinucleotide phosphate - reduced → IMP + Nicotinamide adenine dinucleotide phosphate + Ammonium | cytosol | 1.7.1.7 | 1078033.4.139.peg | -
IMPD: IMP Dehydrogenase | Water + IMP + Nicotinamide adenine dinucleotide → proton + Nicotinamide adenine dinucleotide - reduced + Xanthosine 5-phosphate | cytosol | 1.1.1.205 | 1078033.4.4122_19.peg | -
GMPS2: GMP Synthase | ATP + L-glutamine + Water + Xanthosine 5-phosphate → AMP + L-glutamate + GMP + 2 proton + Diphosphate | cytosol | 6.3.5.2 | 1078033.4.4121_17.peg | -
NTD9: 5-Nucleotidase (GMP) | GMP + Water → Guanosine + hydrogenphosphate | cytosol | 3.1.3.5 | KEU_RS0114650 | -
GNNUC: Guanosine ribohydrolase | Guanosine + Water → Guanine + D-ribose | cytosol | 3.2.2.1 | KEU_RS0101015 or KEU_RS0116465 | -
GSNK: guanosine kinase | ATP + Guanosine → ADP + GMP + proton | cytosol | 2.7.1.73 | KEU_RS0114635 | -
NTD10: 5-Nucleotidase (XMP) | Water + Xanthosine 5-phosphate → hydrogenphosphate + xanthosine | cytosol | 3.1.3.5 | KEU_RS0114650 | -
XTSNH: Xanthosine hydrolase | Water + xanthosine → D-ribose + Xanthine | cytosol | 3.2.2.8 | KEU_RS0101015 or KEU_RS0116465 | -

Genes: KEU_RS0119690, KEU_RS0105125, 1078033.4.2913_17.peg, KEU_RS0114620, KEU_RS0117415, KEU_RS0106130, KEU_RS0107490, 1078033.4.4248.peg, 1078033.4.3805.peg, KEU_RS0115915, KEU_RS0100915, KEU_RS0119695, KEU_RS0113290, KEU_RS0125500, KEU_RS0101440, KEU_RS0110690, KEU_RS0125505, KEU_RS0105225, KEU_RS0122750, KEU_RS0112085, KEU_RS0115140, KEU_RS0100070, 1078033.4.139.peg, 1078033.4.4121_17.peg, KEU_RS0101015, KEU_RS0116465, KEU_RS0114635, KEU_RS0105990, KEU_RS0108000, KEU_RS0104650, KEU_RS0104645, KEU_RS0104640, 1078033.4.4122_19.peg, KEU_RS0121120, 1078033.4.4110_16.peg, KEU_RS0114650, KEU_RS0105215, KEU_RS0113270, KEU_RS0121670, KEU_RS0116805, KEU_RS0122235, KEU_RS0122240, KEU_RS0122230, KEU_RS0116800, KEU_RS0119805, 1078033.4.4246_10.peg, 1078033.4.4247_9.peg, 1078033.4.2588_20.peg